AGORA2 Streptococcus agalactiae str Gottschalk 13227: Vitamin B12 metabolism
Organism: Streptococcus agalactiae str Gottschalk 13227
10 reactions.

1. Cobinamide adenyltransferase (CBIAT), EC 2.5.1.17
   ATP + Cobinamide + H+ <-> Adenosyl cobinamide + triphosphate(5-)  (cytosol)

2. Adenosyl cobinamide kinase (ADOCBIK), EC 2.7.1.156
   Adenosyl cobinamide + ATP -> Adenosyl cobinamide phosphate + ADP + H+  (cytosol)

3. Adenosyl cobinamide phosphate guanyltransferase (ACBIPGT), EC 2.7.1.156
   Adenosyl cobinamide phosphate + GTP + H+ -> Adenosine-GDP-cobinamide + Diphosphate  (cytosol)

4. Adenosylcobalamin 5-phosphate synthase (ADOCBLS), EC 3.1.3.73
   Adenosine-GDP-cobinamide + N1-(alpha-D-ribosyl)-5,6-dimethylbenzimidazole -> Adenosylcobalamin + GMP + H+  (cytosol)

5. Oxygen Independent coproporphyrinogen-III oxidase (CPPPGO2), EC 1.3.99.22
   2 S-Adenosyl-L-methionine + Coproporphyrinogen III -> 2 CO2 + 2 5-Deoxyadenosine + 2 L-methionine + Protoporphyrinogen IX  (cytosol)

6. protoporphyrinogen oxidase (anaerobic) (PPPGO3), EC 1.3.3.4
   3 Fumarate + Protoporphyrinogen IX -> Protoporphyrin + 3 Succinate  (cytosol)

7. alpha-ribazole 5-phosphate phosphatase (RZ5PP), EC 3.1.3.-
   N1-(5-Phospho-alpha-D-ribosyl)-5,6-dimethylbenzimidazole + H2O -> phosphate + N1-(alpha-D-ribosyl)-5,6-dimethylbenzimidazole  (cytosol)

8. uroporphyrinogen methyltransferase (UPP3MT), EC 2.1.1.107
   2 S-Adenosyl-L-methionine + Uroporphyrinogen III -> 2 S-Adenosyl-L-homocysteine + dihydrosirohydrochlorin + H+  (cytosol)

9. sirohydrochlorin dehydrogenase (NAD) (SHCHD2), EC 1.3.1.76, 2.1.1.107
   dihydrosirohydrochlorin + NAD+ -> H+ + NADH + sirohydrochlorin  (cytosol)

10. sirohydrochlorin ferrochelatase (SHCHF), EC 2.1.1.107, 1.3.1.76, 4.99.1.4
   Fe2+ + sirohydrochlorin -> 3 H+ + Siroheme  (cytosol)